One subsystem of Path2Models BMID000000140903, a genome-scale metabolic model of Desulfotomaculum ruminis (strain ATCC 23193 / DSM 2154 / NCIB 8452 / DL): 6 reactions and 6 genes.
The model assigns no subsystems; reactions are grouped by the KEGG pathway of their KEGG reaction, so a group may be only a fragment of its pathway. Arrows are two-way because the pipeline did not curate directions.

- H2O + (2E)-Octadecenoyl-[acp] <-> 3-Hydroxyoctadecanoyl-[acp] in the intracellular. R07764 (EC 4.2.1.134), encoded by Desru_3649.
- H(+) + 3-Oxostearoyl-[acp] + NADPH <-> 3-Hydroxyoctadecanoyl-[acp] + NADP(+) in the intracellular. R07763 (EC 1.1.1.100), encoded by Desru_0885 or Desru_1733.
- H(+) + 3-oxooctadecanoyl-CoA(4-) + NADPH <-> 3-hydroxyoctadecanoyl-CoA(4-) + NADP(+) in the intracellular. R07759 (EC 1.1.1.-, 1.1.1.211, 1.1.1.330), encoded by Desru_0885 or Desru_1733.
- CO(2) + 3-Oxostearoyl-[acp] + holo-[acyl-carrier protein] <-> carboxyacetyl-[acyl-carrier protein] + palmitoyl-[acyl-carrier protein] in the intracellular. R07762 (EC 2.3.1.179, 2.3.1.199, 2.3.1.41), encoded by Desru_1735.
- H(+) + NADH(2-) + (2E)-Octadecenoyl-[acp] <-> Octadecanoyl-[acyl-carrier protein] + NAD(+) in the intracellular. R07765 (EC 1.3.1.93), encoded by Desru_1731.
- H2O + palmitoyl-CoA <-> H(+) + palmitate + CoA in the intracellular. Palmitoyl-CoA hydrolase (EC 3.1.2.2, 3.1.2.22), encoded by Desru_0560.

Genes: Desru_3649, Desru_1735, Desru_0885, Desru_1733, Desru_1731, Desru_0560

Subsystem: Biosynthesis of unsaturated fatty acids